Cholesterol metabolism in Acinetobacter baumannii AB TG27335
Subsystem of AGORA2 Acinetobacter baumannii AB TG27335, a genome-scale metabolic model of Acinetobacter baumannii AB TG27335, version 2.01. It holds 3 reactions and 2 genes.

- Dimethylallyl diphosphate + Isopentenyl diphosphate → Geranyl diphosphate + Diphosphate in the cytosol. Dimethylallyltranstransferase (EC 2.5.1.1), encoded by B783_RS0115725 and unknown genes. Rhea 22411; KEGG R01658; MetaNetX MNXR97512.
- Geranyl diphosphate + Isopentenyl diphosphate → Farnesyl diphosphate + Diphosphate in the cytosol. Geranyltranstransferase (EC 2.5.1.10), encoded by B783_RS0115725 and unknown genes. Rhea 19364; KEGG R02003; MetaNetX MNXR99634.
- Farnesyl diphosphate + Isopentenyl diphosphate → Diphosphate + trans,trans,cis-Geranylgeranyl diphosphate in the cytosol. Farnesyltranstransferase (Trans, Trans, Cis-Geranylgeranyl Diphosphate-Generating) (EC 2.5.1.-), encoded by B783_RS0119565. MetaNetX MNXR99666.

Genes: B783_RS0115725, B783_RS0119565